# Fatty acid metabolism - Francisella uliginis
KEGG pathway frx01212
Organism: Francisella uliginis (Prokaryotes > Bacteria > other Gammaproteobacteria > Francisella)
Derived from the reference map by orthology, which does not show that the pathway is active here.
Class: Pathway map

## Fatty acid biosynthesis, elongation (module M00083, complete in this genome)
1) Acetyl-[acyl-carrier protein] + Malonyl-[acyl-carrier protein] => Acetoacetyl-[acp]. Acetyl-[acyl-carrier protein] + Malonyl-[acyl-carrier protein] <=> Acetoacetyl-[acp] + CO2 + Acyl-carrier protein (R04355, EC 2.3.1.179, 2.3.1.41). Catalysed by 3-oxoacyl-[acyl-carrier-protein] synthase I: F7310_08715; 3-oxoacyl-[acyl-carrier-protein] synthase II: F7310_07350, F7310_08700.
2) Acetoacetyl-[acp] => (3R)-3-Hydroxybutanoyl-[acyl-carrier protein]. (3R)-3-Hydroxybutanoyl-[acyl-carrier protein] + NADP+ <=> Acetoacetyl-[acp] + NADPH + H+ (R04533, EC 1.1.1.100). Catalysed by 3-oxoacyl-[acyl-carrier protein] reductase: F7310_07340, F7310_08705.
3) (3R)-3-Hydroxybutanoyl-[acyl-carrier protein] => But-2-enoyl-[acyl-carrier protein]. (3R)-3-Hydroxybutanoyl-[acyl-carrier protein] <=> But-2-enoyl-[acyl-carrier protein] + H2O (R04428, EC 4.2.1.59). Catalysed by 3-hydroxyacyl-[acyl-carrier-protein] dehydratase: F7310_02550, F7310_08750.
4) But-2-enoyl-[acyl-carrier protein] => Butyryl-[acp]. Butyryl-[acp] + NAD+ <=> But-2-enoyl-[acyl-carrier protein] + NADH + H+ (R04429, EC 1.3.1.9). Catalysed by enoyl-[acyl-carrier protein] reductase I: F7310_06865. Alternatively: Butyryl-[acp] + NADP+ <=> But-2-enoyl-[acyl-carrier protein] + NADPH + H+ (R04430, EC 1.3.1.10). Catalysed by enoyl-[acyl-carrier protein] reductase I: F7310_06865.
5) Butyryl-[acp] + Malonyl-[acyl-carrier protein] => 3-Oxohexanoyl-[acp]. Butyryl-[acp] + Malonyl-[acyl-carrier protein] <=> 3-Oxohexanoyl-[acp] + CO2 + Acyl-carrier protein (R04952, EC 2.3.1.179, 2.3.1.41). Catalysed by 3-oxoacyl-[acyl-carrier-protein] synthase I: F7310_08715; 3-oxoacyl-[acyl-carrier-protein] synthase II: F7310_07350, F7310_08700.
6) 3-Oxohexanoyl-[acp] => (3R)-3-Hydroxyhexanoyl-[acyl-carrier protein]. (3R)-3-Hydroxyhexanoyl-[acyl-carrier protein] + NADP+ <=> 3-Oxohexanoyl-[acp] + NADPH + H+ (R04953, EC 1.1.1.100). Catalysed by 3-oxoacyl-[acyl-carrier protein] reductase: F7310_07340, F7310_08705.
7) (3R)-3-Hydroxyhexanoyl-[acyl-carrier protein] => trans-Hex-2-enoyl-[acp]. (3R)-3-Hydroxyhexanoyl-[acyl-carrier protein] <=> trans-Hex-2-enoyl-[acp] + H2O (R04954, EC 4.2.1.59). Catalysed by 3-hydroxyacyl-[acyl-carrier-protein] dehydratase: F7310_02550, F7310_08750.
8) trans-Hex-2-enoyl-[acp] => Hexanoyl-[acp]. Hexanoyl-[acp] + NAD+ <=> trans-Hex-2-enoyl-[acp] + NADH + H+ (R04955, EC 1.3.1.9). Catalysed by enoyl-[acyl-carrier protein] reductase I: F7310_06865. Alternatively: Hexanoyl-[acp] + NADP+ <=> trans-Hex-2-enoyl-[acp] + NADPH + H+ (R04956, EC 1.3.1.10). Catalysed by enoyl-[acyl-carrier protein] reductase I: F7310_06865.
9) Hexanoyl-[acp] + Malonyl-[acyl-carrier protein] => 3-Oxooctanoyl-[acp]. Hexanoyl-[acp] + Malonyl-[acyl-carrier protein] <=> 3-Oxooctanoyl-[acp] + CO2 + Acyl-carrier protein (R04957, EC 2.3.1.179, 2.3.1.41). Catalysed by 3-oxoacyl-[acyl-carrier-protein] synthase I: F7310_08715; 3-oxoacyl-[acyl-carrier-protein] synthase II: F7310_07350, F7310_08700.
10) 3-Oxooctanoyl-[acp] => (3R)-3-Hydroxyoctanoyl-[acyl-carrier protein]. (3R)-3-Hydroxyoctanoyl-[acyl-carrier protein] + NADP+ <=> 3-Oxooctanoyl-[acp] + NADPH + H+ (R04536, EC 1.1.1.100). Catalysed by 3-oxoacyl-[acyl-carrier protein] reductase: F7310_07340, F7310_08705.
11) (3R)-3-Hydroxyoctanoyl-[acyl-carrier protein] => trans-Oct-2-enoyl-[acp]. (3R)-3-Hydroxyoctanoyl-[acyl-carrier protein] <=> trans-Oct-2-enoyl-[acp] + H2O (R04537, EC 4.2.1.59). Catalysed by 3-hydroxyacyl-[acyl-carrier-protein] dehydratase: F7310_02550, F7310_08750.
12) trans-Oct-2-enoyl-[acp] => Octanoyl-[acp]. Octanoyl-[acp] + NAD+ <=> trans-Oct-2-enoyl-[acp] + NADH + H+ (R04958, EC 1.3.1.9). Catalysed by enoyl-[acyl-carrier protein] reductase I: F7310_06865. Alternatively: Octanoyl-[acp] + NADP+ <=> trans-Oct-2-enoyl-[acp] + NADPH + H+ (R04959, EC 1.3.1.10). Catalysed by enoyl-[acyl-carrier protein] reductase I: F7310_06865.
13) Octanoyl-[acp] + Malonyl-[acyl-carrier protein] => 3-Oxodecanoyl-[acp]. Octanoyl-[acp] + Malonyl-[acyl-carrier protein] <=> 3-Oxodecanoyl-[acp] + CO2 + Acyl-carrier protein (R04960, EC 2.3.1.179, 2.3.1.41). Catalysed by 3-oxoacyl-[acyl-carrier-protein] synthase I: F7310_08715; 3-oxoacyl-[acyl-carrier-protein] synthase II: F7310_07350, F7310_08700.
14) 3-Oxodecanoyl-[acp] => (3R)-3-Hydroxydecanoyl-[acyl-carrier protein]. (3R)-3-Hydroxydecanoyl-[acyl-carrier protein] + NADP+ <=> 3-Oxodecanoyl-[acp] + NADPH (R04534, EC 1.1.1.100). Catalysed by 3-oxoacyl-[acyl-carrier protein] reductase: F7310_07340, F7310_08705.
15) (3R)-3-Hydroxydecanoyl-[acyl-carrier protein] => trans-Dec-2-enoyl-[acp]. (3R)-3-Hydroxydecanoyl-[acyl-carrier protein] <=> trans-Dec-2-enoyl-[acp] + H2O (R04535, EC 4.2.1.59). Catalysed by 3-hydroxyacyl-[acyl-carrier-protein] dehydratase: F7310_02550, F7310_08750.
16) trans-Dec-2-enoyl-[acp] => Decanoyl-[acp]. Decanoyl-[acp] + NAD+ <=> trans-Dec-2-enoyl-[acp] + NADH + H+ (R04961, EC 1.3.1.9). Catalysed by enoyl-[acyl-carrier protein] reductase I: F7310_06865. Alternatively: Decanoyl-[acp] + NADP+ <=> trans-Dec-2-enoyl-[acp] + NADPH + H+ (R04962, EC 1.3.1.10). Catalysed by enoyl-[acyl-carrier protein] reductase I: F7310_06865.
17) Decanoyl-[acp] + Malonyl-[acyl-carrier protein] => 3-Oxododecanoyl-[acp]. Decanoyl-[acp] + Malonyl-[acyl-carrier protein] <=> 3-Oxododecanoyl-[acp] + CO2 + Acyl-carrier protein (R04963, EC 2.3.1.179, 2.3.1.41). Catalysed by 3-oxoacyl-[acyl-carrier-protein] synthase I: F7310_08715; 3-oxoacyl-[acyl-carrier-protein] synthase II: F7310_07350, F7310_08700.
18) 3-Oxododecanoyl-[acp] => (3R)-3-Hydroxydodecanoyl-[acyl-carrier protein]. (3R)-3-Hydroxydodecanoyl-[acyl-carrier protein] + NADP+ <=> 3-Oxododecanoyl-[acp] + NADPH + H+ (R04964, EC 1.1.1.100). Catalysed by 3-oxoacyl-[acyl-carrier protein] reductase: F7310_07340, F7310_08705.
19) (3R)-3-Hydroxydodecanoyl-[acyl-carrier protein] => trans-Dodec-2-enoyl-[acp]. (3R)-3-Hydroxydodecanoyl-[acyl-carrier protein] <=> trans-Dodec-2-enoyl-[acp] + H2O (R04965, EC 4.2.1.59). Catalysed by 3-hydroxyacyl-[acyl-carrier-protein] dehydratase: F7310_02550, F7310_08750.
20) trans-Dodec-2-enoyl-[acp] => Dodecanoyl-[acyl-carrier protein]. Dodecanoyl-[acyl-carrier protein] + NAD+ <=> trans-Dodec-2-enoyl-[acp] + NADH + H+ (R04724, EC 1.3.1.9). Catalysed by enoyl-[acyl-carrier protein] reductase I: F7310_06865. Alternatively: Dodecanoyl-[acyl-carrier protein] + NADP+ <=> trans-Dodec-2-enoyl-[acp] + NADPH + H+ (R04725, EC 1.3.1.10). Catalysed by enoyl-[acyl-carrier protein] reductase I: F7310_06865.
21) Dodecanoyl-[acyl-carrier protein] + Malonyl-[acyl-carrier protein] => 3-Oxotetradecanoyl-[acp]. Dodecanoyl-[acyl-carrier protein] + Malonyl-[acyl-carrier protein] <=> 3-Oxotetradecanoyl-[acp] + CO2 + Acyl-carrier protein (R04726, EC 2.3.1.179, 2.3.1.41). Catalysed by 3-oxoacyl-[acyl-carrier-protein] synthase I: F7310_08715; 3-oxoacyl-[acyl-carrier-protein] synthase II: F7310_07350, F7310_08700.
22) 3-Oxotetradecanoyl-[acp] => (3R)-3-Hydroxytetradecanoyl-[acyl-carrier protein]. (3R)-3-Hydroxytetradecanoyl-[acyl-carrier protein] + NADP+ <=> 3-Oxotetradecanoyl-[acp] + NADPH + H+ (R04566, EC 1.1.1.100). Catalysed by 3-oxoacyl-[acyl-carrier protein] reductase: F7310_07340, F7310_08705.
23) (3R)-3-Hydroxytetradecanoyl-[acyl-carrier protein] => trans-Tetradec-2-enoyl-[acp]. (3R)-3-Hydroxytetradecanoyl-[acyl-carrier protein] <=> trans-Tetradec-2-enoyl-[acp] + H2O (R04568, EC 4.2.1.59). Catalysed by 3-hydroxyacyl-[acyl-carrier-protein] dehydratase: F7310_02550, F7310_08750.
24) trans-Tetradec-2-enoyl-[acp] => Tetradecanoyl-[acp]. Tetradecanoyl-[acp] + NAD+ <=> trans-Tetradec-2-enoyl-[acp] + NADH + H+ (R04966, EC 1.3.1.9). Catalysed by enoyl-[acyl-carrier protein] reductase I: F7310_06865. Alternatively: Tetradecanoyl-[acp] + NADP+ <=> trans-Tetradec-2-enoyl-[acp] + NADPH + H+ (R04967, EC 1.3.1.10). Catalysed by enoyl-[acyl-carrier protein] reductase I: F7310_06865.
25) Tetradecanoyl-[acp] + Malonyl-[acyl-carrier protein] => 3-Oxohexadecanoyl-[acp]. Tetradecanoyl-[acp] + Malonyl-[acyl-carrier protein] <=> 3-Oxohexadecanoyl-[acp] + CO2 + Acyl-carrier protein (R04968, EC 2.3.1.179, 2.3.1.41). Catalysed by 3-oxoacyl-[acyl-carrier-protein] synthase I: F7310_08715; 3-oxoacyl-[acyl-carrier-protein] synthase II: F7310_07350, F7310_08700.
26) 3-Oxohexadecanoyl-[acp] => (3R)-3-Hydroxypalmitoyl-[acyl-carrier protein]. (3R)-3-Hydroxypalmitoyl-[acyl-carrier protein] + NADP+ <=> 3-Oxohexadecanoyl-[acp] + NADPH + H+ (R04543, EC 1.1.1.100). Catalysed by 3-oxoacyl-[acyl-carrier protein] reductase: F7310_07340, F7310_08705.
27) (3R)-3-Hydroxypalmitoyl-[acyl-carrier protein] => trans-Hexadec-2-enoyl-[acp]. (3R)-3-Hydroxypalmitoyl-[acyl-carrier protein] <=> trans-Hexadec-2-enoyl-[acp] + H2O (R04544, EC 4.2.1.59). Catalysed by 3-hydroxyacyl-[acyl-carrier-protein] dehydratase: F7310_02550, F7310_08750.
28) trans-Hexadec-2-enoyl-[acp] => Hexadecanoyl-[acp]. Hexadecanoyl-[acp] + NAD+ <=> trans-Hexadec-2-enoyl-[acp] + NADH + H+ (R04969, EC 1.3.1.9). Catalysed by enoyl-[acyl-carrier protein] reductase I: F7310_06865. Alternatively: Hexadecanoyl-[acp] + NADP+ <=> trans-Hexadec-2-enoyl-[acp] + NADPH + H+ (R04970, EC 1.3.1.10). Catalysed by enoyl-[acyl-carrier protein] reductase I: F7310_06865.

## Fatty acid biosynthesis, initiation (module M00082, complete in this genome)
1) Acetyl-CoA => Malonyl-CoA. ATP + Acetyl-CoA + HCO3- <=> ADP + Orthophosphate + Malonyl-CoA (R00742, EC 6.4.1.2). Catalysed by acetyl-CoA carboxylase, biotin carboxylase subunit: F7310_02970; acetyl-CoA carboxylase carboxyl transferase subunit alpha: F7310_08505; acetyl-CoA carboxylase carboxyl transferase subunit beta: F7310_01480; acetyl-CoA carboxylase biotin carboxyl carrier protein: F7310_02975.
2) Malonyl-CoA => Malonyl-[acyl-carrier protein]. Malonyl-CoA + Acyl-carrier protein <=> CoA + Malonyl-[acyl-carrier protein] (R01626, EC 2.3.1.39). Catalysed by [acyl-carrier-protein] S-malonyltransferase: F7310_07335, F7310_08015.
3) From the substrate of step 1: Acetyl-CoA => Acetyl-[acyl-carrier protein]. Reaction R01624. No gene is listed for this step.
4) Acetyl-[acyl-carrier protein] + Malonyl-[acyl-carrier protein] => Acetoacetyl-[acp]. Reaction R04355 (F7310_08715, F7310_07350, F7310_08700), as in step 1 of module M00083.
* Alternative to steps 3-4: Acetyl-CoA + Malonyl-[acyl-carrier protein] => Acetoacetyl-[acp]. Acetyl-CoA + Malonyl-[acyl-carrier protein] <=> Acetoacetyl-[acp] + CoA + CO2 (R10707, EC 2.3.1.180). Catalysed by 3-oxoacyl-[acyl-carrier-protein] synthase III: F7310_07330.

## beta-Oxidation (module M00087, partly present)
1) Palmitoyl-CoA => trans-Hexadec-2-enoyl-CoA. Palmitoyl-CoA + FAD <=> trans-Hexadec-2-enoyl-CoA + FADH2 (R01279, EC 1.3.99.-). Catalysed by acyl-CoA dehydrogenase: fadE (F7310_02770).
2) trans-Hexadec-2-enoyl-CoA <=> (S)-3-Hydroxyhexadecanoyl-CoA. Reaction R04738. No gene is listed for this step.
3) (S)-3-Hydroxyhexadecanoyl-CoA <=> 3-Oxopalmitoyl-CoA. (S)-3-Hydroxyhexadecanoyl-CoA + NAD+ <=> 3-Oxopalmitoyl-CoA + NADH + H+ (R04737, EC 1.1.1.35). Catalysed by 3-hydroxyacyl-CoA dehydrogenase: F7310_02765.
4) 3-Oxopalmitoyl-CoA <=> Tetradecanoyl-CoA + Acetyl-CoA. Tetradecanoyl-CoA + Acetyl-CoA <=> CoA + 3-Oxopalmitoyl-CoA (R03991, EC 2.3.1.16). Catalysed by acetyl-CoA acyltransferase: F7310_02760.
5) Tetradecanoyl-CoA => trans-Tetradec-2-enoyl-CoA. Tetradecanoyl-CoA + FAD <=> trans-Tetradec-2-enoyl-CoA + FADH2 (R03990, EC 1.3.99.-). Catalysed by acyl-CoA dehydrogenase: fadE.
6) trans-Tetradec-2-enoyl-CoA <=> (S)-3-Hydroxytetradecanoyl-CoA. Reaction R04740. No gene is listed for this step.
7) (S)-3-Hydroxytetradecanoyl-CoA <=> 3-Oxotetradecanoyl-CoA. (S)-3-Hydroxytetradecanoyl-CoA + NAD+ <=> 3-Oxotetradecanoyl-CoA + NADH (R04739, EC 1.1.1.35). Catalysed by 3-hydroxyacyl-CoA dehydrogenase: F7310_02765.
8) 3-Oxotetradecanoyl-CoA <=> Lauroyl-CoA + Acetyl-CoA. Lauroyl-CoA + Acetyl-CoA <=> CoA + 3-Oxotetradecanoyl-CoA (R03858, EC 2.3.1.16). Catalysed by acetyl-CoA acyltransferase: F7310_02760.
9) Lauroyl-CoA => 2-trans-Dodecenoyl-CoA. Lauroyl-CoA + FAD <=> 2-trans-Dodecenoyl-CoA + FADH2 (R03857, EC 1.3.99.-). Catalysed by acyl-CoA dehydrogenase: fadE.
10) 2-trans-Dodecenoyl-CoA <=> (S)-3-Hydroxydodecanoyl-CoA. Reaction R04170. No gene is listed for this step.
11) (S)-3-Hydroxydodecanoyl-CoA <=> 3-Oxododecanoyl-CoA. (S)-3-Hydroxydodecanoyl-CoA + NAD+ <=> 3-Oxododecanoyl-CoA + NADH + H+ (R04741, EC 1.1.1.35). Catalysed by 3-hydroxyacyl-CoA dehydrogenase: F7310_02765.
12) 3-Oxododecanoyl-CoA <=> Decanoyl-CoA + Acetyl-CoA. Decanoyl-CoA + Acetyl-CoA <=> CoA + 3-Oxododecanoyl-CoA (R04742, EC 2.3.1.16). Catalysed by acetyl-CoA acyltransferase: F7310_02760.
13) Decanoyl-CoA => trans-Dec-2-enoyl-CoA. Decanoyl-CoA + FAD <=> trans-Dec-2-enoyl-CoA + FADH2 (R04754, EC 1.3.99.-). Catalysed by acyl-CoA dehydrogenase: fadE.
14) trans-Dec-2-enoyl-CoA <=> (S)-Hydroxydecanoyl-CoA. Reaction R04744. No gene is listed for this step.
15) (S)-Hydroxydecanoyl-CoA <=> 3-Oxodecanoyl-CoA. (S)-Hydroxydecanoyl-CoA + NAD+ <=> 3-Oxodecanoyl-CoA + NADH + H+ (R04743, EC 1.1.1.35). Catalysed by 3-hydroxyacyl-CoA dehydrogenase: F7310_02765.
16) 3-Oxodecanoyl-CoA <=> Octanoyl-CoA + Acetyl-CoA. Octanoyl-CoA + Acetyl-CoA <=> CoA + 3-Oxodecanoyl-CoA (R03778, EC 2.3.1.16). Catalysed by acetyl-CoA acyltransferase: F7310_02760.
17) Octanoyl-CoA => trans-Oct-2-enoyl-CoA. Octanoyl-CoA + FAD <=> trans-Oct-2-enoyl-CoA + FADH2 (R03777, EC 1.3.99.-). Catalysed by acyl-CoA dehydrogenase: fadE.
18) trans-Oct-2-enoyl-CoA <=> (S)-3-Hydroxyoctanoyl-CoA. Reaction R04746. No gene is listed for this step.
19) (S)-3-Hydroxyoctanoyl-CoA <=> 3-Oxooctanoyl-CoA. (S)-3-Hydroxyoctanoyl-CoA + NAD+ <=> 3-Oxooctanoyl-CoA + NADH + H+ (R04745, EC 1.1.1.35). Catalysed by 3-hydroxyacyl-CoA dehydrogenase: F7310_02765.
20) 3-Oxooctanoyl-CoA <=> Hexanoyl-CoA + Acetyl-CoA. Hexanoyl-CoA + Acetyl-CoA <=> CoA + 3-Oxooctanoyl-CoA (R04747, EC 2.3.1.16). Catalysed by acetyl-CoA acyltransferase: F7310_02760.
21) Hexanoyl-CoA => trans-Hex-2-enoyl-CoA. Hexanoyl-CoA + FAD <=> trans-Hex-2-enoyl-CoA + FADH2 (R04751, EC 1.3.99.-). Catalysed by acyl-CoA dehydrogenase: fadE.
22) trans-Hex-2-enoyl-CoA <=> (S)-Hydroxyhexanoyl-CoA. Reaction R04749. No gene is listed for this step.
23) (S)-Hydroxyhexanoyl-CoA <=> 3-Oxohexanoyl-CoA. (S)-Hydroxyhexanoyl-CoA + NAD+ <=> 3-Oxohexanoyl-CoA + NADH + H+ (R04748, EC 1.1.1.35). Catalysed by 3-hydroxyacyl-CoA dehydrogenase: F7310_02765.
24) 3-Oxohexanoyl-CoA <=> Butanoyl-CoA + Acetyl-CoA. Acetyl-CoA + Butanoyl-CoA <=> CoA + 3-Oxohexanoyl-CoA (R01177, EC 2.3.1.16). Catalysed by acetyl-CoA acyltransferase: F7310_02760.
25) Butanoyl-CoA <=> Crotonoyl-CoA. Butanoyl-CoA + FAD <=> FADH2 + Crotonoyl-CoA (R01175, EC 1.3.99.-). Catalysed by acyl-CoA dehydrogenase: fadE.
26) Crotonoyl-CoA <=> (S)-3-Hydroxybutanoyl-CoA. Reaction R03026. No gene is listed for this step.
27) (S)-3-Hydroxybutanoyl-CoA <=> Acetoacetyl-CoA. (S)-3-Hydroxybutanoyl-CoA + NAD+ <=> Acetoacetyl-CoA + NADH + H+ (R01975, EC 1.1.1.35). Catalysed by 3-hydroxyacyl-CoA dehydrogenase: F7310_02765.
28) Acetoacetyl-CoA <=> Acetyl-CoA. 2 Acetyl-CoA <=> CoA + Acetoacetyl-CoA (R00238, EC 2.3.1.16). Catalysed by acetyl-CoA acyltransferase: F7310_02760.

## Further reactions
* Hexadecanoic acid => Palmitoyl-CoA. ATP + Hexadecanoic acid + CoA <=> AMP + Palmitoyl-CoA + Diphosphate (R01280, EC 6.2.1.3). Catalysed by long-chain-fatty-acid---CoA ligase: F7310_02775, F7310_03505.
* Hexadecanoyl-[acp] => 3-Oxostearoyl-[acp]. Hexadecanoyl-[acp] + Malonyl-[acyl-carrier protein] <=> 3-Oxostearoyl-[acp] + Acyl-carrier protein + CO2 (R07762, EC 2.3.1.179, 2.3.1.41). Catalysed by 3-oxoacyl-[acyl-carrier-protein] synthase I: F7310_08715; 3-oxoacyl-[acyl-carrier-protein] synthase II: F7310_07350, F7310_08700.
* 3-Oxostearoyl-[acp] => (3R)-3-Hydroxyoctadecanoyl-[acyl-carrier protein]. 3-Oxostearoyl-[acp] + NADPH + H+ <=> (3R)-3-Hydroxyoctadecanoyl-[acyl-carrier protein] + NADP+ (R07763, EC 1.1.1.100). Catalysed by 3-oxoacyl-[acyl-carrier protein] reductase: F7310_07340, F7310_08705.
* (3R)-3-Hydroxyoctadecanoyl-[acyl-carrier protein] => (2E)-Octadecenoyl-[acp]. (3R)-3-Hydroxyoctadecanoyl-[acyl-carrier protein] <=> (2E)-Octadecenoyl-[acp] + H2O (R07764, EC 2.3.1.-, 4.2.1.-). Catalysed by 3-hydroxyacyl-[acyl-carrier-protein] dehydratase: F7310_02550, F7310_08750.
* (2E)-Octadecenoyl-[acp] => Octadecanoyl-[acyl-carrier protein]. (2E)-Octadecenoyl-[acp] + NADH + H+ <=> Octadecanoyl-[acyl-carrier protein] + NAD+ (R07765, EC 1.3.1.9). Catalysed by enoyl-[acyl-carrier protein] reductase I: F7310_06865.
* Links Stearoyl-CoA and Oleoyl-CoA. Stearoyl-CoA + 2 Ferrocytochrome b5 + Oxygen + 2 H+ <=> Oleoyl-CoA + 2 Ferricytochrome b5 + 2 H2O (R02222, EC 1.14.19.1). Catalysed by stearoyl-CoA desaturase (Delta-9 desaturase): F7310_02640, F7310_08965.

## Modules complete in this genome
* beta-Oxidation, acyl-CoA synthesis (M00086)
* Fatty acid biosynthesis, initiation (M00082)
* Fatty acid biosynthesis, elongation (M00083)
